complete metabolite info (LewisLabUCSD/celegans_reconciliation): Fatty acid Elongation
Organism: an organism or community that the file does not name
8 reactions and 6 genes.

reaction | equation | compartment | EC | gene rule | PMID
RXN909_326_m | NAD+ [nucleus] + Trans-Dec-2-enoyl-CoA [cytosol] -> L-Gulono-1,4-lactone [cytosol] + NADH [mitochondrion] + Decanoyl-CoA (n-C10:0CoA) [cytosol] | several | 1.3.1.38 | (Y48A6B.9) or (mecr-1) | -
RXN909_328_m | NAD+ [nucleus] + tccar [mitochondrion] -> L-Gulono-1,4-lactone [cytosol] + NADH [mitochondrion] + Thiocyanate [cytosol] | several | 1.3.1.38 | (Y48A6B.9) or (mecr-1) | -
RXN909_324_m | NAD+ [nucleus] + Hydroxypyruvate [mitochondrion] -> L-Gulono-1,4-lactone [cytosol] + NADH [mitochondrion] + Hypoxanthine [cytosol] | several | 1.3.1.38 | (Y48A6B.9) or (mecr-1) | -
RXN909_329_m | NAD+ [nucleus] + Hexadecanoate (n-C16:0) [cytosol] -> L-Gulono-1,4-lactone [cytosol] + NADH [mitochondrion] + Phosphate [cytosol] | several | 1.3.1.38 | (Y48A6B.9) or (mecr-1) | -
palmitoyl[protein] hydrolase | Carbonic acid [mitochondrion] + Phosphate [extracellular space] -> CoA [mitochondrion] + L-Homocysteine [nucleus] | several | 3.1.2.22 | (ppt-1) or (T05E7.1) or (K05B2.4) or (W03D8.8) | -
palmitoyl[protein] hydrolase | h_i [cytosol] + Phenylpyruvate [nucleus] -> CO2 [nucleus] + Bicarbonate [nucleus] | several | 3.1.2.22 | (ppt-1) or (T05E7.1) or (K05B2.4) or (W03D8.8) | -
RXN909_327_m | NAD+ [nucleus] + Trans-Dodec-2-enoyl-CoA [cytosol] -> L-Gulono-1,4-lactone [cytosol] + NADH [mitochondrion] + Dodecanoyl-CoA (n-C12:0CoA) [cytosol] | several | 1.3.1.38 | (Y48A6B.9) or (mecr-1) | -
RXN909_325_m | NAD+ [nucleus] + Superoxide anion [mitochondrion] -> L-Gulono-1,4-lactone [cytosol] + NADH [mitochondrion] + Oxaloacetate [nucleus] | several | 1.3.1.38 | (Y48A6B.9) or (mecr-1) | -